One subsystem of LF_bin_28_pep (JianfengLiu1/Biohydrogen_GEMs_iMeta), a genome-scale metabolic model of an organism or community that the file does not name: 3 reactions and 2 genes.
The model file names no subsystems; reactions are grouped by the subsystem or pathway that their identifiers have in BiGG, VMH, KEGG or MetaCyc, so a group may be only a fragment of its pathway.

1. Aldose 1-epimerase, EC 5.1.3.3
   Alpha D-glucose <=> D-Glucose  (cytosol)
   Genes: LF_bin_28_GM000406

2. Hexokinase (D-glucose:ATP)
   ATP + D-Glucose => ADP + D-Glucose 6-phosphate + H+  (cytosol)
   Genes: LF_bin_28_GM000347

3. NAD synthase (nh3)
   ATP + Deamino-NAD+ + Ammonium => AMP + Nicotinamide adenine dinucleotide + Diphosphate  (cytosol)

Genes: LF_bin_28_GM000406, LF_bin_28_GM000347

Subsystem: Carbohydrate Metabolism